Murein Biosynthesis in an organism or community that the file does not name
Subsystem of P1_A9 (Mvgnu/glyclact), a genome-scale metabolic model of an organism or community that the file does not name. It holds 15 reactions and 14 genes.
The model file names no subsystems; reactions are grouped by the subsystem or pathway that their identifiers have in BiGG, VMH, KEGG or MetaCyc, so a group may be only a fragment of its pathway.

- 2 Undecaprenyl-diphospho-N-acetylmuramoyl-(N-acetylglucosamine)-L-ala-D-glu-meso-2,6-diaminopimeloyl-D-ala-D-ala [cytosol] → 2 H+ [cytosol] + Two linked disacharide pentapeptide murein units (uncrosslinked, middle of chain) [periplasm] + 2 Undecaprenyl diphosphate [cytosol]. Murein polymerizing transglycosylase, encoded by OCCDPDAO_00671 or OCCDPDAO_00675 or OCCDPDAO_03059 or OCCDPDAO_03915 or (OCCDPDAO_00671 and OCCDPDAO_03059) or (OCCDPDAO_00671 and OCCDPDAO_04336).
- Two linked disacharide pentapeptide murein units (uncrosslinked, middle of chain) → D-Alanine + Two disacharide linked murein units, pentapeptide crosslinked tetrapeptide (A2pm->D-ala) (middle of chain) in the periplasm. Murein crosslinking transpeptidase 1A:(A2pm->D-ala) (periplasm), encoded by OCCDPDAO_01150 or OCCDPDAO_01757 or OCCDPDAO_03059.
- H2O + Two disacharide linked murein units, pentapeptide crosslinked tetrapeptide (A2pm->D-ala) (middle of chain) → D-Alanine + Two disacharide linked murein units, tetrapeptide corsslinked tetrapeptide (A2pm->D-ala) (middle of chain) in the periplasm. Murein D,D-carboxypeptidase (murein5px4p) (periplasm) (EC 3.4.16.4), encoded by OCCDPDAO_01736 or OCCDPDAO_01780 or OCCDPDAO_02545 or OCCDPDAO_03226 or OCCDPDAO_03901.
- H2O + Two disacharide linked murein units, pentapeptide crosslinked tetrapeptide (A2pm->D-ala) (middle of chain) → D-Alanyl-D-alanine + Two disacharide linked murein units, tripeptide crosslinked tetrapeptide (A2pm->D-ala) (middle of chain) in the periplasm. Murein L,D-carboxypeptidase (murein5px4p) (periplasm) (EC 3.4.17.13), encoded by OCCDPDAO_00918 or OCCDPDAO_04117.
- Two linked disacharide pentapeptide murein units (uncrosslinked, middle of chain) → D-Alanyl-D-alanine + Two disacharide linked murein units, pentapeptide corsslinked tripeptide (A2pm->A2pm) (middle of chain) in the periplasm. Murein crosslinking transpeptidase 1B:(A2pm->A2pm) (periplasm), encoded by OCCDPDAO_01150 or OCCDPDAO_03059.
- H2O + Two disacharide linked murein units, pentapeptide corsslinked tripeptide (A2pm->A2pm) (middle of chain) → D-Alanyl-D-alanine + Two disacharide linked murein units, tripeptide crosslinked tripeptide (A2pm->A2pm) (middle of chain) in the periplasm. Murein L,D-carboxypeptidase (murein5px3p) (periplasm) (EC 3.4.17.13), encoded by OCCDPDAO_00918 or OCCDPDAO_04117.
- H2O + Two linked disacharide pentapeptide murein units (uncrosslinked, middle of chain) → D-Alanine + Two linked disacharide pentapeptide and tetrapeptide murein units (uncrosslinked, middle of chain) in the periplasm. Murein D,D-carboxypeptidase (murein5p5p) (periplasm) (EC 3.4.16.4), encoded by OCCDPDAO_01736 or OCCDPDAO_01780 or OCCDPDAO_02545 or OCCDPDAO_03226 or OCCDPDAO_03901.
- H2O + Two linked disacharide pentapeptide and tetrapeptide murein units (uncrosslinked, middle of chain) → D-Alanine + Two linked disacharide tetrapeptide murein units (uncrosslinked, middle of chain) in the periplasm. Murein D,D-carboxypeptidase (murein5p4p) (periplasm) (EC 3.4.16.4), encoded by OCCDPDAO_01736 or OCCDPDAO_01780 or OCCDPDAO_02545 or OCCDPDAO_03226 or OCCDPDAO_03901.
- H2O + Two linked disacharide tetrapeptide murein units (uncrosslinked, middle of chain) → D-Alanine + Two linked disacharide tetrapeptide and tripeptide murein units (uncrosslinked, middle of chain) in the periplasm. Murein L,D-carboxypeptidase (murein4p4p) (periplasm) (EC 3.4.17.13), encoded by OCCDPDAO_00918 or OCCDPDAO_04117.
- H2O + Two linked disacharide tetrapeptide and tripeptide murein units (uncrosslinked, middle of chain) → D-Alanine + Two linked disacharide tripeptide murein units (uncrosslinked, middle of chain) in the periplasm. Murein L,D-carboxypeptidase (murein4p3p) (periplasm) (EC 3.4.17.13), encoded by OCCDPDAO_00918 or OCCDPDAO_04117.
- H2O + Two linked disacharide pentapeptide murein units (uncrosslinked, middle of chain) → D-Alanyl-D-alanine + Two linked disacharide pentapeptide and tripeptide murein units (uncrosslinked, middle of chain) in the periplasm. Murein L,D-carboxypeptidase (murein5p5p) (periplasm) (EC 3.4.17.13), encoded by OCCDPDAO_00918 or OCCDPDAO_04117.
- H2O + Two linked disacharide pentapeptide and tripeptide murein units (uncrosslinked, middle of chain) → D-Alanine + Two linked disacharide tetrapeptide and tripeptide murein units (uncrosslinked, middle of chain) in the periplasm. Murein D,D-carboxypeptidase (murein5p3p) (periplasm) (EC 3.4.16.4), encoded by OCCDPDAO_01736 or OCCDPDAO_01780 or OCCDPDAO_02545 or OCCDPDAO_03226 or OCCDPDAO_03901.
- Two linked disacharide pentapeptide murein units (uncrosslinked, middle of chain) [periplasm] + Undecaprenyl-diphospho-N-acetylmuramoyl-(N-acetylglucosamine)-L-ala-D-glu-meso-2,6-diaminopimeloyl-D-ala-D-ala [cytosol] → H+ [cytosol] + Three linked disacharide pentapeptide murein units (uncrosslinked, middle of chain) [periplasm] + Undecaprenyl diphosphate [cytosol]. Murein polymerizing transglycosylase 2 (three linked units), encoded by OCCDPDAO_00671 or OCCDPDAO_03059 or (OCCDPDAO_00671 and OCCDPDAO_03059) or (OCCDPDAO_00671 and OCCDPDAO_04336).
- Three linked disacharide pentapeptide murein units (uncrosslinked, middle of chain) → 2 D-Alanine + Three disacharide linked murein units (pentapeptide crosslinked tetrapeptide (A2pm->D-ala) tetrapeptide corsslinked tetrapeptide (A2pm->D-ala)) (middle of chain) in the periplasm. Murein crosslinking transpeptidase 1A:(A2pm->D-ala) (periplasm), encoded by OCCDPDAO_01150 or OCCDPDAO_01757 or OCCDPDAO_03059.
- H2O + Three disacharide linked murein units (pentapeptide crosslinked tetrapeptide (A2pm->D-ala) tetrapeptide corsslinked tetrapeptide (A2pm->D-ala)) (middle of chain) → D-Alanine + Three disacharide linked murein units (tetrapeptide crosslinked tetrapeptide (A2pm->D-ala) & tetrapeptide corsslinked tetrapeptide (A2pm->D-ala)) (middle of chain) in the periplasm. Murein D,D-carboxypeptidase (murein5px4px4p) (periplasm) (EC 3.4.16.4), encoded by OCCDPDAO_01736 or OCCDPDAO_01780 or OCCDPDAO_02545 or OCCDPDAO_03226 or OCCDPDAO_03901.